Klebsiella_variicola_Metacyc (JunGeng/Microbiota-D3): Reactions with no subsystem (part 4 of 4)
Organism: Klebsiella variicola
862 reactions and 1172 genes.

- →. export of Cu+, encoded by WP_022064526.1 or WP_032736753.1 or WP_040968456.1 or WP_040969869.1 or WP_040972692.1 or WP_040976030.1.
- ⇌. transport of N-acetyl-beta-D-glucosamine(anhydrous)-N-acetylmuramate, encoded by WP_012542689.1.
- ATP + H2O → ADP + H+ + phosphate in the system. Cu+ exporting P-type ATPase, encoded by WP_022065244.1.
- ⇌. L-phenylalanine:H+ symporter;phenylalanine:H+ symporter PheP, encoded by WP_008804699.1 or WP_008805157.1 or WP_008807413.1 or WP_012968762.1 or WP_012969196.1 or WP_022065242.1 or WP_023297118.1.
- ATP + H2O → ADP + H+ + phosphate in the system. methionine transport, encoded by WP_002904633.1 or WP_002904638.1 or WP_002909085.1 or WP_004174621.1 or WP_004204478.1 or WP_004892563.1 or WP_008804592.1 or WP_008804593.1 or WP_008804932.1 or WP_008806964.1 or WP_008807334.1 or WP_008807336.1 or WP_012540691.1 or WP_032733457.1 or WP_040968588.1 or WP_040968835.1 or WP_040969858.1.
- 7,8-dihydroneopterin ⇌ 7,8-dihydromonapterin in the system. dihydroneopterin epimerase;7,8-dihydroneopterin epimerase (EC 5.1.99.8), encoded by WP_004150923.1. PMID 15107504.
- ATP + H2O → ADP + H+ + phosphate in the system. cefoperazone ABC exporter (EC 7.6.2.2), encoded by WP_008805757.1 or WP_008807399.1 or WP_012542389.1 or WP_012542996.1 or WP_016161962.1 or WP_023340831.1 or WP_040972696.1 or WP_040973981.1.
- ⇌. nalidixate:H+ antiport, encoded by WP_008805028.1 or WP_040968477.1.
- ⇌. transport of 2-acyl-1-lysophosphatidylethanolamine, encoded by WP_008806333.1.
- →. transport of cob(I)alamin, encoded by WP_004174395.1 or WP_012967219.1 or WP_022065331.1 or WP_040970718.1.
- ⇌. transport of 2-oxoglutarate, encoded by WP_012540846.1 or WP_012968692.1 or WP_032432118.1.
- →. transport of gentisate, encoded by WP_022064979.1. PMID 22808015.
- ⇌. Na+:H+ antiporter;Na+ : H+ antiporter, encoded by WP_008807496.1 or WP_012969015.1.
- ⇌. transport of 2-dehydro-3-deoxy-D-gluconate, encoded by WP_004204602.1.
- ⇌. fumarate transporter;transport of fumarate, encoded by WP_008806920.1 or WP_022065440.1 or WP_040972644.1 or WP_071582957.1 or WP_074188486.1.
- →. transport of poly-beta-1,6-N-acetyl-D-glucosamine, encoded by WP_008807230.1.
- ⇌. transport of arabinose, encoded by WP_008806353.1.
- ATP + H2O → ADP + H+ + phosphate in the system. L-methionine S-oxide transport, encoded by WP_002904633.1 or WP_002904638.1 or WP_002909085.1 or WP_004174621.1 or WP_004204478.1 or WP_004892563.1 or WP_008804592.1 or WP_008804593.1 or WP_008804932.1 or WP_008806964.1 or WP_008807334.1 or WP_008807336.1 or WP_012540691.1 or WP_032733457.1 or WP_040968588.1 or WP_040968835.1 or WP_040969858.1.
- →. outer membrane (deoxy)nucleoside channel, encoded by WP_004204836.1.
- ATP + H2O → ADP + H+ + phosphate in the system. transport of beta-D-galactose, encoded by WP_002892599.1 or WP_002912871.1 or WP_004202401.1 or WP_004206363.1 or WP_008804028.1 or WP_008804029.1 or WP_008805595.1 or WP_012541334.1 or WP_022065711.1 or WP_040973744.1.
- ⇌. choline:H+ symporter, encoded by WP_040973817.1.
- →. D-glucarate transporter, encoded by WP_008806252.1 or WP_008806658.1 or WP_012541401.1 or WP_040968573.1 or WP_040972921.1 or WP_040973982.1.
- ⇌. L-arabinose exporter, encoded by WP_008804962.1 or WP_008805102.1 or WP_008805250.1 or WP_016161205.1 or WP_022065500.1.
- →. nalidixate efflux pump, encoded by WP_004179962.1 or WP_008806144.1 or WP_008806145.1 or WP_008806517.1 or WP_012541236.1 or WP_015958439.1 or WP_022065821.1 or WP_022066105.1 or WP_023297975.1 or WP_023298394.1 or WP_032754397.1 or WP_040975792.1.
- ⇌. tetraphenylphosphonium:Na+ antiport, encoded by WP_012541512.1.
- ATP + H2O → ADP + H+ + phosphate in the system. D-cystine ABC transporter, encoded by WP_002890106.1 or WP_004142522.1 or WP_008803931.1 or WP_008804190.1 or WP_008804191.1 or WP_008804213.1 or WP_008804215.1 or WP_008804216.1 or WP_008804505.1 or WP_008804709.1 or WP_008804710.1 or WP_008805553.1 or WP_008807665.1 or WP_008807802.1 or WP_012542041.1 or WP_012967537.1 or WP_016161568.1 or WP_077269413.1.
- →. long-chain fatty acid outer membrane porin bacteriophage T2 binding, encoded by WP_008803902.1.
- ⇌. L-homoserine lactone:H+ antiport, encoded by WP_008807943.1.
- ⇌. L-idonate transporter, encoded by WP_008804987.1.
- salicin + Hpr-pi-phospho-L-histidines → salicin 6-phosphate + -His- in the system. transport and phosphorylation of salicin;transport of salicin (EC 2.7.1.199), encoded by WP_008804038.1 or WP_040968820.1 or WP_040975925.1.
- salicin 6-phosphate + H2O → salicyl alcohol + beta-D-glucose 6-phosphate in the system. salicin 6-phosphate glucohydrolase (EC 3.2.1.86), encoded by WP_008804039.1.
- ATP + H2O → ADP + H+ + phosphate in the system. homocystine ABC transporter, encoded by WP_002890106.1 or WP_004142522.1 or WP_008803931.1 or WP_008804190.1 or WP_008804191.1 or WP_008804213.1 or WP_008804215.1 or WP_008804216.1 or WP_008804505.1 or WP_008804709.1 or WP_008804710.1 or WP_008805553.1 or WP_008807665.1 or WP_008807802.1 or WP_012542041.1 or WP_012967537.1 or WP_016161568.1 or WP_077269413.1.
- ⇌. branched chain amino acid transporter BrnQ, encoded by WP_008805357.1.
- →. L-amino acid exporter, encoded by WP_008805835.1.
- ⇌. transport of thymidine, encoded by WP_012540950.1 or WP_012968585.1.
- 2 S-Adenosyl-L-methionine + uroporphyrinogen-III → 2 S-adenosyl-L-homocysteine + precorrin-2 + H+ in the system. uroporphyrinogen-III C-methyltransferase (EC 2.1.1.107), encoded by WP_012540419.1 or WP_012967339.1.
- Co2+ + precorrin-2 → cobalt-precorrin-2 + 4 H+ in the system. precorrin-2 cobaltochelatase (EC 4.99.1.3), encoded by WP_008806288.1.
- cobalt-precorrin-2 + S-Adenosyl-L-methionine → S-adenosyl-L-homocysteine + cobalt-precorrin-3 in the system. cobalt-precorrin-2 (C20)-methyltransferase (EC 2.1.1.151), encoded by WP_012540689.1.
- ATP + H2O → ADP + H+ + phosphate in the system. djenkolate ABC transporter, encoded by WP_002890106.1 or WP_004142522.1 or WP_008803931.1 or WP_008804190.1 or WP_008804191.1 or WP_008804213.1 or WP_008804215.1 or WP_008804216.1 or WP_008804505.1 or WP_008804709.1 or WP_008804710.1 or WP_008805553.1 or WP_008807665.1 or WP_008807802.1 or WP_012542041.1 or WP_012967537.1 or WP_016161568.1 or WP_077269413.1.
- ⇌. transport of glycine betaine, encoded by WP_008803977.1 or WP_008804200.1 or WP_008805872.1 or WP_022066059.1.
- ATP + H2O → ADP + H+ + phosphate in the system. transport of glycerol-3-phosphate, encoded by WP_004206545.1 or WP_008804321.1 or WP_008806974.1 or WP_008806976.1 or WP_012541290.1 or WP_012967120.1 or WP_022064919.1 or WP_022066272.1 or WP_040972635.1 or WP_040972637.1.
- ATP + H2O → ADP + H+ + phosphate in the system. Zn2+-exporting ATPase, encoded by WP_040968930.1.
- ⇌. 4-hydroxybenzoate:H+ antiport, encoded by WP_008806682.1 or WP_008806683.1 or WP_012968041.1 or WP_023297397.1.
- ⇌. tryptophan:H+ symporter;L-tryptophan:H+ symporter;tryptophan:H+ symporter TnaB, encoded by WP_008805157.1 or WP_008807413.1 or WP_012540482.1 or WP_012541234.1.
- ATP + H2O → ADP + H+ + phosphate in the system. transport of a quarternary amine, encoded by WP_008806139.1 or WP_008806140.1 or WP_048271977.1.
- →. gentamicin efflux pump, encoded by WP_008806517.1 or WP_012967027.1 or WP_012967413.1 or WP_022064634.1 or WP_040973691.1.
- 6-dehydro-SCB3 + NADPH + H+ → SCB3 + NADP+ in the system. (4R)-4-(hydroxymethyl)-3-(6-methyloctanoyl)oxolan-2-one 6-reductase (6R-forming), encoded by WP_012967099.1 or WP_022066352.1 or WP_040968420.1 or WP_040968607.1.
- 6-dehydro-SCB2 + NADPH + H+ → SCB2 + NADP+ in the system. (4R)-4-(hydroxymethyl)-3-octanoyloxolan-2-one 6-reductase (6R-forming), encoded by WP_012967099.1 or WP_022066352.1 or WP_040968420.1 or WP_040968607.1.
- ATP + H2O → ADP + H+ + phosphate in the system. putrescine ABC exporter, encoded by WP_004140269.1 or WP_008805241.1 or WP_008807804.1 or WP_008807805.1.
- 2-isocapryloyl-3R-hydroxymethyl-gamma-butyrolactone + NADPH + H+ → SCB1 + NADP+ in the system. (4R)-4-(hydroxymethyl)-3-(6-methylheptanoyl)oxolan-2-one 6-reductase (6R-forming), encoded by WP_012967099.1 or WP_022066352.1 or WP_040968420.1 or WP_040968607.1.
- ⇌. xanthosine:H+ symporter XapB, encoded by WP_012968761.1.
- 6-dehydro-virginiae butanolide A + NADPH + H+ → virginiae butanolide A + NADP+ in the system. (4R)-4-(hydroxymethyl)-3-(5-methylhexanoyl)oxolan-2-one reductase (EC 1.1.1.413), encoded by WP_040973761.1.
- ⇌. L-cystine:H+ symporter, encoded by WP_008807755.1.
- ⇌. melibionate:H+ symporter, encoded by WP_008804978.1 or WP_008806802.1 or WP_008807159.1 or WP_008807889.1 or WP_012540640.1 or WP_012968644.1 or WP_077269418.1.
- →. ferric dihyroxybenzoylserine outer membrane transporter, encoded by WP_016161549.1.
- →. Cu2+ transporter, encoded by WP_008806521.1.
- Menaquinones + NADH + H+ → MQH2 + NAD+ in the system. NADH:menaquinone oxidoreductase, encoded by WP_008805997.1.
- ⇌. sn-glycerol 3-phosphate:phosphate antiporter, encoded by WP_002913019.1 or WP_022064560.1 or WP_040973862.1.
- →. flavin mononucleotide (FMN) export, encoded by WP_012967636.1.
- ⇌. D-galacturonate transporter, encoded by WP_008806582.1 or WP_012968650.1.
- 4-phospho-D-erythronate + NAD+ → CO2 + glycerone phosphate + NADH in the system. 4-phospho-D-erythronate 3-dehydrogenase (EC 1.1.1.409), encoded by WP_008806010.1.
- 4-phospho-D-threonate + NAD+ → CO2 + glycerone phosphate + NADH in the system. 4-phospho-D-tetronate 3-dehydrogenase (EC 1.1.1.408), encoded by WP_012541770.1.
- ⇌. transport of deoxyinosine, encoded by WP_012540950.1 or WP_012968585.1.
- ⇌. transport of cytidine, encoded by WP_012540950.1 or WP_012968585.1.
- ATP + H2O → ADP + H+ + phosphate in the system. maltotetraose ABC transporter (EC 7.5.2.1), encoded by WP_002884725.1 or WP_004204761.1 or WP_008805423.1 or WP_008805425.1 or WP_008807312.1 or WP_008807313.1 or WP_008807314.1 or WP_022066155.1 or WP_032734889.1.
- →. nicotinamide riboside transporter, encoded by WP_008805696.1.
- ATP + H2O → ADP + H+ + phosphate in the system. transport of ferric dicitrate, encoded by WP_008804502.1 or WP_012541383.1 or WP_040968620.1.
- ⇌. leucine exporter;L-leucine:H+ antiport, encoded by WP_004203730.1 or WP_040971143.1.
- ⇌. transport of beta-alanine, encoded by WP_008807170.1 or WP_040968462.1. PMID 4574696, 1097389.
- ⇌. transport of GlcNAc-1,6-anhMurNAc-L-Ala-gamma-D-Glu-DAP-D-Ala, encoded by WP_012542689.1.
- ATP + H2O → ADP + H+ + phosphate in the system. ABC complex for formation and release of holoCcmE, encoded by WP_004143391.1 or WP_008804529.1 or WP_012541448.1 or WP_012967964.1.
- ⇌. putrescine:H+ symporter;putrescine:H+ symporter PlaP;putrescine:H+ symporter PuuP, encoded by WP_004148994.1 or WP_008805929.1.
- →. enterobactin efflux pump, encoded by WP_004151514.1 or WP_008805437.1 or WP_008806517.1 or WP_012967027.1 or WP_012967413.1 or WP_038422231.1 or WP_040973691.1.
- ⇌. chloramphenicol:H+ antiporter, encoded by WP_023298389.1.
- ⇌. K+ transporter Kup;K+ transporter TrkH;K+ transporter TrkG, encoded by WP_008806712.1 or WP_008807923.1.
- ⇌. L-valine:H+ antiport, encoded by WP_040971143.1.
- trans-4-hydroxy-L-proline → (S)-1-pyrroline-5-carboxylate + H+ + H2O in the system. trans-4-hydroxy-L-proline dehydratase (EC 4.2.1.172), encoded by WP_008805792.1.
- Hpr-pi-phospho-L-histidines + N-Acetylmuramate → N-acetyl-D-muramate 6-phosphate + -His- in the system. N-acetylmuramic acid PTS permease (EC 2.7.1.192), encoded by WP_008803873.1 or WP_040969871.1.
- →. oxalate:formate antiporter, encoded by WP_012540343.1 or WP_023297642.1.
- Hpr-pi-phospho-L-histidines + alpha,alpha-trehalose → -His- + alpha,alpha-trehalose 6-phosphate in the system. trehalose PTS permease (EC 2.7.1.201), encoded by WP_008803873.1 or WP_008807131.1.
- →. Co2+ transporter, encoded by WP_008806521.1 or WP_012543234.1.
- ⇌. transport of orotate, encoded by WP_008806920.1 or WP_022065440.1.
- →. hypoxanthine transport, encoded by WP_008807272.1.
- ⇌. malate:succinate antiporter;succinate:malate antiporter, encoded by WP_008807221.1 or WP_008808003.1.
- ⇌. diffusion of glycine, encoded by WP_012540293.1 or WP_012540523.1 or WP_012967303.1.
- ⇌. methyl-alpha-D-galactpyranoside transport, encoded by WP_008806802.1 or WP_077269418.1.
- ⇌. fructose-6-phosphate:phosphate antiporter, encoded by WP_004202242.1.
- ATP + H2O → ADP + H+ + phosphate in the system. selenate ABC transporter;selenate  ABC transporter, encoded by WP_002913626.1 or WP_002922936.1 or WP_008803866.1 or WP_008803867.1 or WP_012540470.1 or WP_022065646.1 or WP_023297432.1.
- ATP + H2O → ADP + H+ + phosphate in the system. thiosulfate ABC transporter, encoded by WP_002913626.1 or WP_002922936.1 or WP_008803866.1 or WP_008803867.1 or WP_012540470.1 or WP_022065646.1 or WP_023297432.1.
- ATP + H2O → ADP + H+ + phosphate in the system. transport of proline, encoded by WP_008806139.1 or WP_008806140.1 or WP_048271977.1.
- DNA-With-GO + H2O → 7,8-dihydro-8-oxoguanine + DNA with removed adenine mismatch leaving an AP site in the system. 7,8-dihydro-8-oxoguanine DNA glycosylase (EC 3.2.2.23), encoded by WP_039102646.1.
- 7,8-dihydro-8-oxoguanine + H+ + H2O ⇌ ammonium + urate in the system. 8-oxoguanine deaminase (EC 3.5.4.32), encoded by WP_032733157.1.
- ⇌. transport of a tripeptide, encoded by WP_008804640.1 or WP_008806937.1 or WP_040968856.1 or WP_040973735.1.
- ⇌. transporrt of a glucuronide, encoded by WP_008806572.1 or WP_008807414.1 or WP_023322709.1 or WP_040189755.1.
- ⇌. transport of D-alanine, encoded by WP_008807170.1 or WP_040968462.1.
- →. acriflavine efflux pump;acriflavin efflux pump, encoded by WP_004151514.1 or WP_008805437.1 or WP_008806517.1 or WP_008806702.1 or WP_008806703.1 or WP_012967027.1 or WP_012967412.1 or WP_012967413.1 or WP_038422231.1 or WP_040973691.1.
- ⇌. ethidium:H+ antiporter, encoded by WP_008805806.1.
- ATP + H2O → ADP + H+ + phosphate in the system. ferrichrome ABC transporter, encoded by WP_004149506.1 or WP_012967936.1 or WP_012968911.1 or WP_022065535.1 or WP_023298138.1 or WP_032732645.1 or WP_040972993.1.
- →. cysteine exporter;export of L-cysteine, encoded by WP_008804965.1 or WP_012968889.1.
- ⇌. transport of D-galactose, encoded by WP_008806458.1 or WP_022066173.1.
- 2-iodobenzoate + NADH + oxygen + H+ → CO2 + catechol + iodide + NAD+ in the system. 2-iodobenzoate 1,2-dioxygenase (EC 1.14.12.13), encoded by WP_012968102.1.
- 2-bromobenzoate + NADH + oxygen + H+ → bromide + CO2 + catechol + NAD+ in the system. 2-bromobenzoate 1,2-dioxygenase (EC 1.14.12.13), encoded by WP_012968102.1.
- ATP + H2O → ADP + H+ + phosphate in the system. calmodulin-stimulated calcium-ATPase;plastid envelope ATPase;calcium-transporting ATPase;plasma membrane calcium-transporting ATPase;plasma membrane Ca2+-ATPase, encoded by WP_008805724.1 or WP_012542116.1 or WP_022065403.1 or WP_072121871.1.
- 2-fluorobenzoate + NADH + oxygen + H+ → CO2 + catechol + fluoride + NAD+ in the system. 2-fluorobenzoate 1,2-dioxygenase (EC 1.14.12.13), encoded by WP_012968102.1.
- D-Mannose + Hpr-pi-phospho-L-histidines → D-mannose-6-phosphate + -His- in the system. D-mannose PTS permease (EC 2.7.1.191), encoded by WP_002884590.1 or WP_002884608.1 or WP_004145526.1 or WP_004151751.1 or WP_004203359.1 or WP_008804289.1 or WP_008807552.1 or WP_023339548.1.
- →. transport of nitrite;nitrite transporter NirC, encoded by WP_008804402.1.
- ⇌. transport of tellurite, encoded by WP_024623073.1. PMID 19368559.
- ⇌. proline:Na+ symporter, encoded by WP_008805945.1.
- ⇌. glycolate transporter, encoded by WP_008806860.1.
- ⇌. L-glyceraldehyde-3-phosphate:phosphate antiporter, encoded by WP_004202242.1.
- ⇌. (R)-lactate transporter, encoded by WP_008806860.1.
- ⇌. F- channel, encoded by WP_008805628.1.
- ATP + H2O → ADP + H+ + phosphate in the system. transport of an aliphatic sulfonate, encoded by WP_008804495.1 or WP_008805294.1 or WP_008805877.1 or WP_012541643.1 or WP_012542307.1 or WP_022065097.1 or WP_023297328.1.
- ⇌. autoinducer 2 exporter, encoded by WP_008805030.1 or WP_008806958.1.
- ⇌. arsenite:H+ antiporter, encoded by WP_040968857.1. PMID 14970228.
- ⇌. high-affinity gluconate transporter;D-gluconate transporter;D-gluconate transprter, encoded by WP_008804987.1 or WP_008806984.1 or WP_008806999.1 or WP_012967014.1.
- ⇌. melibiose:H+ symporter;melibiose:H+/Na+/Li+ symporter, encoded by WP_008804978.1 or WP_008806802.1 or WP_008807159.1 or WP_008807889.1 or WP_012540640.1 or WP_012968644.1 or WP_077269418.1.
- ⇌. 4-aminobutyrate:H+ symporter, encoded by WP_002889795.1.
- →. sulfadiazine efflux pump, encoded by WP_008804041.1 or WP_008806390.1 or WP_023340707.1 or WP_032736393.1.
- (2R,3S)-3-isopropylmalate + NAD+ → 4-methyl-2-oxopentanoate + CO2 + NADH in the system. beta-isopropylmalate dehydrogenase;3-isopropylmalate dehydrogenase (decarboxylating) (EC 1.1.1.85), encoded by WP_002901724.1 or WP_032735168.1 or WP_040972925.1.
- ⇌. pyruvate:H+ symporter, encoded by WP_008805590.1 or WP_008807580.1.
- ⇌. arginine:agmatine antiport, encoded by WP_012541893.1.
- CDP-glycerol + 2 H2O → cytidine + sn-glycerol 3-phosphate + 2 H+ + phosphate in the system. CDP-glycerol hydrolase, encoded by WP_012542660.1.
- →. Mn2+ transporter, encoded by WP_008806521.1.
- →. N-acetylneuraminic acid outer membrane channel, encoded by WP_040972580.1.
- ⇌. Na+:H+ antiporter, encoded by WP_022065916.1.
- ATP + H2O → ADP + H+ + phosphate in the system. transport of a glycerophosphodiester, encoded by WP_004206545.1 or WP_008804321.1 or WP_008806974.1 or WP_008806976.1 or WP_012541290.1 or WP_012967120.1 or WP_022064919.1 or WP_022066272.1 or WP_040972635.1 or WP_040972637.1.
- ⇌. phosphate:H+ symporter, encoded by WP_008806938.1.
- ⇌. Sodium independent arginine transport;L-arginine exporter;sodium independent arginine plasma membrane transport, encoded by WP_008806450.1.
- ⇌. L-carnitine:gamma-butyrobetaine antiporter, encoded by WP_040975214.1.
- ⇌. L-alanine exporter, encoded by WP_008806131.1.
- ATP + H2O → ADP + H+ + phosphate in the system. L-arginine transporter (EC 7.4.2.1), encoded by WP_002892707.1 or WP_002896386.1 or WP_002896390.1 or WP_002913209.1 or WP_004201769.1 or WP_008803930.1 or WP_008805821.1 or WP_008805822.1 or WP_012968438.1 or WP_012968630.1 or WP_016160145.1 or WP_022065866.1.
- ATP + H2O → ADP + H+ + phosphate in the system. transport of molybdate;molybdate ABC transporter, encoded by WP_002913626.1 or WP_002922936.1 or WP_008803866.1 or WP_008803867.1 or WP_008805707.1 or WP_012540470.1 or WP_012542417.1 or WP_016160515.1 or WP_022065646.1 or WP_023297432.1.
- →. biotin transporter, encoded by WP_012969187.1. PMID 17301237.
- ⇌. sugar exporter SetB;sugar exporter SetA, encoded by WP_008804017.1 or WP_040972919.1.
- ⇌. fosmidomycin efflux pump, encoded by WP_008805454.1.
- →. CCCP efflux pump, encoded by WP_004179962.1 or WP_008806144.1 or WP_008806145.1 or WP_008806517.1 or WP_012541236.1 or WP_015958439.1 or WP_022065821.1 or WP_022066105.1 or WP_023297975.1 or WP_023298394.1 or WP_032754397.1 or WP_040975792.1.
- ⇌. deoxycholate:Na+ antiport, encoded by WP_012541512.1.
- VAI-1-2 + H2O → N-(octanoyl)-L-homoserine + H+ in the system. N-(octanoyl)homoserine lactone lactonohydrolase (EC 3.1.1.81), encoded by WP_040975921.1.
- L-ascorbate + Hpr-pi-phospho-L-histidines → -His- + L-ascorbate 6-phosphate in the system. transport and phosphorylation of L-ascorbate (EC 2.7.1.194), encoded by WP_004203642.1 or WP_008807895.1 or WP_012543107.1 or WP_012968840.1 or WP_023291723.1 or WP_040217711.1.
- VAI-1 + H2O → N-(3-oxohexanoyl)-L-homoserine + H+ in the system. N-(3-oxohexanoyl)homoserine lactone lactonohydrolase (EC 3.1.1.81), encoded by WP_040975921.1.
- PAI-1-2 + H2O → N-(butyryl)-L-homoserine + H+ in the system. N-(butyryl)homoserine lactone lactonohydrolase (EC 3.1.1.81), encoded by WP_040975921.1.
- ATP + H2O → ADP + H+ + phosphate in the system. diaminopimelate ABC transporter, encoded by WP_002890106.1 or WP_004142522.1 or WP_008803931.1 or WP_008804190.1 or WP_008804191.1 or WP_008804213.1 or WP_008804215.1 or WP_008804216.1 or WP_008804505.1 or WP_008804709.1 or WP_008804710.1 or WP_008805553.1 or WP_008807665.1 or WP_008807802.1 or WP_012542041.1 or WP_012967537.1 or WP_016161568.1 or WP_077269413.1.
- PAI-1 + H2O → N-(3-oxododecanoyl)-L-homoserine + H+ in the system. N-(3-oxododecanoyl)-L-homoserine lactone lactonohydrolase (EC 3.1.1.81), encoded by WP_040975921.1.
- HAI-1 + H2O → N-(3-hydroxybutanoyl)-L-homoserine + H+ in the system. N-(3-hydroxybutanoyl)-L-homoserine lactone lactonohydrolase (EC 3.1.1.81), encoded by WP_040975921.1.
- →. flavin adenine dinucleotide (FAD) export, encoded by WP_012967636.1.
- Chitobiose + Hpr-pi-phospho-L-histidines → N,N'-diacetylchitobiose 6'-phosphate + -His- in the system. transport and phosphorylation of chitobiose (EC 2.7.1.196), encoded by WP_002901547.1 or WP_002914983.1 or WP_004140356.1 or WP_004151052.1 or WP_008806339.1 or WP_008806769.1 or WP_008807536.1 or WP_008807749.1 or WP_012967497.1 or WP_040968827.1.
- ⇌. (S)-2-hydroxybutanoate transporter, encoded by WP_008806860.1.
- ⇌. branched chain amino acid transporter BrnQ, encoded by WP_008805357.1.
- ⇌. arsenate:H+ symporter, encoded by WP_008806938.1.
- 4-(beta-D-ribofuranosyl)aminobenzene-5'-phosphate + (7,8-dihydropterin-6-yl)methyl diphosphate → 7,8-dihydropterin-6-ylmethyl-4-(beta-D-ribofuranosyl)aminobenzene 5'-phosphate + diphosphate in the system. dihydropteroate synthase (EC 2.5.1.105), encoded by WP_077269385.1.
- ATP + H2O → ADP + H+ + phosphate in the system. transport of alpha-D-galactofuranose, encoded by WP_002886825.1 or WP_008807145.1 or WP_008807146.1 or WP_008807147.1.
- ATP + H2O → ADP + H+ + phosphate in the system. transport of L-leucine;L-leucine transport (EC 7.4.2.2), encoded by WP_002890128.1 or WP_002904321.1 or WP_002920808.1 or WP_002920812.1 or WP_004145133.1 or WP_004148803.1 or WP_004204908.1 or WP_008804338.1 or WP_008804341.1 or WP_008804968.1 or WP_008805323.1 or WP_008805324.1 or WP_008805739.1 or WP_008806971.1 or WP_012540389.1 or WP_012967117.1 or WP_012967797.1 or WP_032730708.1.
- ATP + H2O → ADP + H+ + phosphate in the system. transport of L-isoleucine (EC 7.4.2.2), encoded by WP_002890128.1 or WP_002904321.1 or WP_002920812.1 or WP_004145133.1 or WP_004148803.1 or WP_004204908.1 or WP_008804338.1 or WP_008804341.1 or WP_008804968.1 or WP_008805323.1 or WP_008805324.1 or WP_008805739.1 or WP_008806971.1 or WP_012540389.1 or WP_012967117.1 or WP_012967797.1 or WP_032730708.1.
- →. Transport of partially N-deacetylated poly-beta-1,6-N-acetyl-D-glucosamine, encoded by WP_040971118.1.
- ATP + H2O → ADP + H+ + phosphate in the system. methionine transport, encoded by WP_002904633.1 or WP_002904638.1 or WP_002909085.1 or WP_004174621.1 or WP_004204478.1 or WP_004892563.1 or WP_008804592.1 or WP_008804593.1 or WP_008804932.1 or WP_008806964.1 or WP_008807334.1 or WP_008807336.1 or WP_012540691.1 or WP_032733457.1 or WP_040968588.1 or WP_040968835.1 or WP_040969858.1.
- ⇌. L-tyrosine:H+ symporter, encoded by WP_008805157.1 or WP_008807413.1.
- ⇌. Zn2+:H+ symport, encoded by WP_008805152.1.
- ⇌. glucose-6-phosphate:phosphate antiporter, encoded by WP_004202242.1.
- ⇌. homocystine:H+ symporter, encoded by WP_008807755.1.
- ⇌. shikimate:H+ symporter, encoded by WP_012967096.1 or WP_040968463.1 or WP_040968707.1.
- →. Transport of maltose, encoded by WP_008805429.1 or WP_008807311.1.
- tigecycline + NADPH + oxygen + H+ → 11-hydroxytigecycline + NADP+ + H2O in the system. tigecycline 11a-momooxygenase (EC 1.14.13.231), encoded by WP_040975794.1.
- ⇌. Mn2+:H+ symporter, encoded by WP_012540951.1.
- 2 2,6-dimethoxyphenol + oxygen ⇌ 3,3',5,5'-tetramethoxydiphenoquinone + 2 H2O in the system. 2,6-dimethoxyphenol:oxygen oxidoreductase, encoded by WP_008806504.1 or WP_040972961.1.
- ⇌. water channel AqpZ, encoded by WP_002896434.1.
- ⇌. transport of deoxyuridine, encoded by WP_012540950.1 or WP_012968585.1.
- ⇌. transport of deoxyadenosine, encoded by WP_012540950.1 or WP_012968585.1.
- ATP + H2O → ADP + H+ + phosphate in the system. transport of methyl-beta-D-galactoside, encoded by WP_002892599.1 or WP_002912871.1 or WP_004202401.1 or WP_004206363.1 or WP_008804028.1 or WP_008804029.1 or WP_008805595.1 or WP_012541334.1 or WP_022065711.1 or WP_040973744.1.
- citrate → acetate + oxaloacetate in the system. citrate lyase (EC 4.1.3.6), encoded by WP_012542888.1 or WP_040972892.1 or WP_040972894.1.
- →. propionate transporter, encoded by WP_008805945.1.
- →. S-methyl-L-methionine transporter, encoded by WP_008805329.1.
- ATP + H2O → ADP + H+ + phosphate in the system. thiamin(e) ABC transporter, encoded by WP_023297063.1 or WP_023322058.1 or WP_032732502.1.
- ATP + H2O → ADP + H+ + phosphate in the system. transport of L-glutamine (EC 7.4.2.1), encoded by WP_002895837.1 or WP_004176117.1 or WP_004179947.1 or WP_004224471.1 or WP_004886198.1 or WP_008804504.1 or WP_008805775.1 or WP_008806112.1 or WP_008807644.1 or WP_012542105.1 or WP_012542106.1 or WP_012967953.1 or WP_012968502.1 or WP_040975791.1.
- ⇌. transport of L-alanine, encoded by WP_008807170.1 or WP_040968462.1. PMID 15221223.
- ⇌. galactonate:H+ symporter, encoded by WP_022064607.1 or WP_023322553.1 or WP_040972786.1.
- →. TatABCE protein export complex, encoded by WP_002883425.1 or WP_004886745.1 or WP_008807932.1.
- ⇌. L-serine:H+ symporter;serine:H+ symporter SdaC, encoded by WP_004200322.1 or WP_008806259.1 or WP_008806360.1.
- ⇌. fosfomycin:H+ antiporter, encoded by WP_008805342.1 or WP_008805966.1.
- ATP + H2O → ADP + H+ + phosphate in the system. glycine betaine ABC transporter, encoded by WP_016161358.1 or WP_022064807.1 or WP_040968741.1 or WP_040968742.1 or WP_040968743.1.
- →. transport of ferrichrome, encoded by WP_004174395.1 or WP_012967219.1 or WP_022065331.1 or WP_022065534.1 or WP_040968657.1.
- ATP + H2O → ADP + H+ + phosphate in the system. K+ transporting ATPase, encoded by WP_008805672.1 or WP_008805673.1 or WP_022065686.1.
- Hpr-pi-phospho-L-histidines + D-sorbitol → D-sorbitol 6-phosphate + -His- in the system. transport and phosphorylation of D-sorbitol;transport of D-sorbitol (EC 2.7.1.198), encoded by WP_002918119.1 or WP_004173919.1 or WP_008806012.1 or WP_008806160.1 or WP_008806608.1 or WP_012540783.1 or WP_022065932.1 or WP_022066328.1.
- Alkyl-Hydro-Peroxides + NADH + H+ → Alcohols + NAD+ + H2O in the system. alkyl hydroperoxide reductase, encoded by WP_002894394.1 or WP_004178733.1 or WP_008805622.1.
- →. Ni2+ transporter, encoded by WP_012543234.1.
- →. chenodeoxycholate efflux pump, encoded by WP_004151514.1 or WP_008805437.1 or WP_008806517.1 or WP_012967027.1 or WP_012967413.1 or WP_038422231.1 or WP_040973691.1.
- ⇌. transport of glutamate, encoded by WP_012967046.1.
- melibionate + H2O → alpha-D-galactopyranose + D-gluconate in the system. alpha-galactosidase, encoded by WP_040971116.1.
- lactulose + H2O → D-Fructose + beta-D-galactopyranose in the system. lactulose galactohydrolase, encoded by WP_040968492.1.
- D-mannose-6-P + H2O → MANNOSE + phosphate in the system. mannose 6-phosphate phosphatase, encoded by WP_016160365.1.
- N(6)-(1-hydroxy-2-oxopropyl)-L-lysine residue + H2O → (R)-lactate + Protein-L-lysine in the system. protein deglycase;L-lysine-N-1-hydroxypropan-2-one deglycase (EC 3.5.1.124), encoded by WP_008805384.1 or WP_040968902.1.
- ATP + CoA + CPD66-39 → AMP + diphosphate + Saturated-Fatty-Acyl-CoA in the system. short chain acyl-CoA synthetase (transporting);fatty acyl-CoA synthetase (transporting) (EC 6.2.1.3), encoded by WP_040975948.1. PMID 10328825, 12966144, 12034706.
- ⇌. transport of uridine, encoded by WP_012540950.1 or WP_012968585.1.
- pyrazinamide + H2O → ammonium + pyrazine-2-carboxylate in the system. pyrazinamidase (EC 3.5.1.4), encoded by WP_012542094.1.
- ATP + H2O → ADP + H+ + phosphate in the system. transport of lipopolysaccharide, encoded by WP_002918415.1 or WP_002918417.1 or WP_008805640.1 or WP_008806651.1 or WP_008807120.1 or WP_012969078.1 or WP_040972907.1.
- 7alpha-hydroxy-3-oxo-5beta-cholanate + NADH + H+ → isochenodeoxycholate + NAD+ in the system. 3-oxo-chenodeoxycholate 3beta-dehydrogenase (EC 1.1.1.391), encoded by WP_008806437.1 or WP_077269393.1.
- protocatechuate + H+ → CO2 + catechol in the system. protocatechuate decarboxylase (EC 4.1.1.63), encoded by WP_002915099.1 or WP_016160696.1.
- a nascent peptidoglycan (meso-DAP containing) → a mature peptidoglycan strand with 1,6-anhydro-MurNAc terminus + a nascent peptidoglycan (meso-DAP containing) with GlcNAc terminus in the system. endolytic murein transglycosylase (EC 4.2.2.n2), encoded by WP_016160617.1.
- a mature peptidoglycan (meso-diaminopimelate containing) → a mature peptidoglycan strand with GlcNAc terminus + a mature peptidoglycan strand with 1,6-anhydro-MurNAc terminus in the system. peptidoglycan lytic endotransglycosylase (EC 4.2.2.n2), encoded by WP_008804313.1 or WP_008805252.1 or WP_012540557.1 or WP_012540785.1 or WP_040972824.1.
- 1-O-phosphonato-D-glucopyranose + H2O → D-Glucose + phosphate in the system. glucose 1-phosphate phosphatase, encoded by WP_016160365.1.
- phosphate + Purine-Ribonucleosides ⇌ Purine-Bases + alpha-D-ribose-1-phosphate in the system. purine nucleoside phosphorylase;purine-nucleoside:phosphate ribosyltransferase (EC 2.4.2.1), encoded by WP_004886539.1.
- NAD+ + L-tartrate ⇌ 2-hydroxy-3-oxosuccinate + NADH + H+ in the system. tartrate dehydrogenase;L-tartrate dehydrogenase (EC 1.1.1.93), encoded by WP_002901724.1 or WP_032735168.1.
- 2-phospho-D-glycerate + H2O → (R)-glycerate + phosphate in the system. phosphoglycerate phosphatase (EC 3.1.3.20), encoded by WP_016160365.1.
- phosphoenolpyruvate + H2O → pyruvate + phosphate in the system. phosphoenolpyruvate phosphatase (EC 3.1.3.60), encoded by WP_016160365.1.
- Nomega-phosphocreatine + H2O → creatine + phosphate in the system. creatine phosphate phosphoamidase (EC 3.9.1.1), encoded by WP_016160365.1.
- L-threo-3-phenylserine → benzaldehyde + glycine in the system. phenylserine aldolase (EC 4.1.2.26), encoded by WP_023297312.1.
- Peptidylproline (omega=180) ⇌ Peptidylproline (omega=0) in the system. peptidyl-prolyl cis-trans isomerase;Peptidyl-prolyl cis-trans isomerase B (EC 5.2.1.8), encoded by WP_002883180.1 or WP_002887976.1 or WP_002920238.1 or WP_008805401.1 or WP_008805471.1 or WP_008807039.1 or WP_008807472.1 or WP_008807974.1.
- enol-oxaloacetate → oxaloacetate in the system. oxaloacetate keto-enol-isomerase (EC 5.3.2.2), encoded by WP_012968340.1.
- 4-(4-deoxy-alpha-D-galact-4-enuronosyl)-D-galacturonate → 2 5-dehydro-4-deoxy-D-glucuronate in the system. 4-(4-deoxy-alpha-D-galact-4-enuronosyl)-D-galacturonate lyase (EC 4.2.2.6), encoded by WP_008806355.1.
- ATP + Nucleoside-Diphosphates → ADP + Nucleoside-Triphosphates in the system. ribonucleoside-diphosphate kinase;nucleoside diphosphate kinase (EC 2.7.4.6), encoded by WP_004144312.1.
- Nucleoside-Triphosphates + H2O → Nucleoside-Monophosphates + diphosphate + H+ in the system. nucleoside triphosphate pyrophosphohydrolase (EC 3.6.1.9), encoded by WP_016161725.1.
- alpha-ribazole 5'-phosphate + H2O → alpha-ribazole + phosphate in the system. alpha-ribazole-5'-P phosphatase;alpha-ribazole-phosphate phosphatase;alpha-ribazole 5'-phosphate phosphatase;alpha-ribazole-5'-phosphate phosphatase (EC 3.1.3.73), encoded by WP_022065701.1.
- adenosylcobinamide-GDP + alpha-ribazole → adenosylcobalamin + GMP + H+ in the system. adenosyl-cobalamin synthase;adenosylcobinamide-GDP:alpha-ribazole ribazoletransferase (EC 2.7.8.26), encoded by WP_008804142.1.
- androst-4-ene-3,17-dione + NADPH + H+ → 5-beta-androstane-3,17-dione + NADP+ in the system. androstane-3,17-dione 3-oxo-Delta4,5-steroid 5beta-reductase, encoded by WP_022065502.1. PMID 13673006, 8655514, 12902225.
- O-succinyl-L-homoserine + H2O → 2-oxobutanoate + ammonium + H+ + succinate in the system. O-succinylhomoserine lyase, encoded by WP_008807867.1.
- 1-Acyl-sn-glycero-3-phosphocholines + H2O → Carboxylates + sn-glycero-3-phosphocholine + H+ in the system. lysophospholipase;phospholipase B;Neuropathy Target Esterase (EC 3.1.1.5), encoded by WP_012968802.1.
- 2 syringaldazine + oxygen → 2 tetramethoxy azobismethylene quinine + 2 H2O in the system. polyphenol oxidase, encoded by WP_008806081.1.
- L-tartrate → oxaloacetate + H2O in the system. L(+)-tartrate dehydratase (EC 4.2.1.32), encoded by WP_008806673.1 or WP_012540456.1.
- L-allo-threonine → acetaldehyde + glycine in the system. L-allo-threonine aldolase (EC 4.1.2.48, 4.1.2.49), encoded by WP_023297312.1.
- alpha-D-Kdo-(2rarr4)-alpha-D-Kdo-(2rarr6)-lipid A + di-trans,octa-cis-undecaprenyl diphosphate → alpha-D-Kdo-(2rarr4)-alpha-D-Kdo-(2rarr6)-lipid A 1-diphosphate + di-trans,octa-cis-undecaprenyl phosphate in the system. Kdo2-lipid A phosphotransferase (EC 2.7.4.29), encoded by WP_023298001.1. PMID 18047581.
- Glutamine-synthetase-adenylyl-Tyr + phosphate → ADP + GLYCOGENIN in the system. glutamine synthetase deadenylase (EC 2.7.7.89), encoded by WP_072194049.1.
- ATP + GLYCOGENIN → Glutamine-synthetase-adenylyl-Tyr + diphosphate in the system. glutamine synthetase adenylyltransferase (EC 2.7.7.42), encoded by WP_072194049.1.
- 4 Cu+ + oxygen + 4 H+ → 4 Cu2+ + 2 H2O in the system. cuprous oxidase, encoded by WP_008806504.1 or WP_040972961.1.
- 2 Cu2+ + NADH → 2 Cu+ + NAD+ + H+ in the system. NADH cupric reductase, encoded by WP_008805997.1.
- ATP + Protein-L-serine-or-L-threonine → ADP + H+ + Protein-Ser-or-Thr-phosphate in the system. serine/threonine protein kinase (EC 2.7.11.21, 2.7.11.22, 2.7.11.13, 2.7.11.1, 2.7.11.17, 2.7.11.12), encoded by WP_008807632.1 or WP_008807918.1.
- Protein-Ser-or-Thr-phosphate + H2O → phosphate + Protein-L-serine-or-L-threonine in the system. phosphoprotein phosphatase;protein-serine/threonine phosphatase (EC 3.1.3.16), encoded by WP_022066249.1.
- L-tyrosine-phosphate residue + H2O → phosphate + Protein-Tyrosines in the system. phosphotyrosine-protein phosphatase;protein-tyrosine phosphatase;protein-tyrosine-phosphatase (EC 3.1.3.48), encoded by WP_022066249.1 or WP_071785244.1.
- ATP + Protein-Tyrosines → ADP + H+ + L-tyrosine-phosphate residue in the system. tyrosine kinase;tyrosine-protein kinase;protein-tyrosine kinase (EC 2.7.10.2, 2.7.12.1, 2.7.10.1), encoded by WP_071891536.1.
- 2-deoxy-D-glucose 6-phosphate + H2O → 2-Deoxy-D-glucose + phosphate in the system. 2-deoxyglucose-6-phosphate phosphatase;2-deoxy-D-glucose 6-phosphate phosphatase (EC 3.1.3.68), encoded by WP_012968454.1 or WP_016160365.1 or WP_040968735.1.
- 2-Deoxy-D-glucose + Hpr-pi-phospho-L-histidines → 2-deoxy-D-glucose 6-phosphate + -His- in the system. 2-deoxy-D-glucose PTS permease (EC 2.7.1.199), encoded by WP_002884590.1 or WP_002884608.1 or WP_004145526.1 or WP_004151751.1 or WP_004203359.1 or WP_008804289.1 or WP_008807552.1 or WP_023339548.1.
- (S)-dihydroorotate + UQ → orotate + UQH2 in the system. dihydroorotate dehydrogenase (EC 1.3.5.2), encoded by WP_002898303.1.
- hydrogen peroxide + UQH2 → UQ + 2 H2O in the system. ubiquinol:hydrogen peroxide oxidoreductase, encoded by WP_008805690.1 or WP_012542427.1.
- NADH + H+ + UQ → NAD+ + UQH2 in the system. Na(+)-translocating NADH-quinone reductase (EC 7.2.1.1), encoded by WP_002889716.1 or WP_002907658.1 or WP_004177335.1 or WP_008804642.1 or WP_008805266.1 or WP_012968885.1 or WP_040973031.1 or WP_040973054.1.
- GLUM + Hpr-pi-phospho-L-histidines → D-Glucosamine phosphate + -His- in the system. D-glucosamine PTS permease (EC 2.7.1.191), encoded by WP_002884590.1 or WP_002884608.1 or WP_004145526.1 or WP_004147599.1 or WP_004151751.1 or WP_004203359.1 or WP_008804289.1 or WP_008807552.1 or WP_023339548.1.
- D-Glucosamine phosphate + H2O → GLUM + phosphate in the system. glucosamine 6-phosphate phosphatase, encoded by WP_016160365.1.